(S)-reticuline biosynthesis II in Brevundimonas naejangsanensis
Subsystem of Brevundimonas-naejangsanensis (paromita98/RECONSTRUCTION-OF-GENOME-SCALE-METABOLIC-MODEL), a genome-scale metabolic model of Brevundimonas naejangsanensis. It holds 3 reactions and 2 genes.

reaction | equation | compartment | EC | gene rule | PMID
rxn01326_c0: L-Tyrosine,tetrahydrobiopterin:oxygen oxidoreductase (3-hydroxylating) | O2 + L-Tyrosine + Tetrahydrobiopterin => H2O + Dihydrobiopterin + L-Dopa | cytosol | 1.14.16.2 | - | -
rxn01496_c0: 3,4-Dihydroxy-L-phenylalanine:2-oxoglutarate aminotransferase | 2-Oxoglutarate + L-Dopa <=> L-Glutamate + 3-(3,4-Dihydroxyphenyl)pyruvate | cytosol | 2.6.1.49 | NZ_CP032707_1_1326557_1327960 or NZ_CP032707_1_2027115_2025832 | -
rxn04990_c0: L-tyrosine,tetrahydrobiopterin:oxygen oxidoreductase(3-hydroxylating) | O2 + L-Tyrosine + Tetrahydrobiopterin => L-Dopa + 4a-Hydroxytetrahydrobiopterin | cytosol | 1.14.16.2 | - | -

Genes: NZ_CP032707_1_1326557_1327960, NZ_CP032707_1_2027115_2025832